1655.52 (emmamglass/Bacterial_Pathogens_GENRE_Database): phytyl diphosphate biosynthesis
Organism: Actinomyces naeslundii
3 reactions and 1 gene.
The model file names no subsystems; reactions are grouped by the subsystem or pathway that their identifiers have in BiGG, VMH, KEGG or MetaCyc, so a group may be only a fragment of its pathway.
Gene identifiers with a prefix, such as cts:Ctha_1271, appear to be sequence matches in KEGG and can belong to other species.

- NADPH + H+ + Geranylgeranyl diphosphate <-> Dihydrogeranylgeranyl diphosphate + NADP in the cytosol. RXN-7658 (EC 1.3.1.-), encoded by cts:Ctha_1271.
- NADPH + H+ + Dihydrogeranylgeranyl diphosphate <-> NADP + Tetrahydrogeranylgeranyl diphosphate in the cytosol. RXN-7659 (EC 1.3.1.-), encoded by cts:Ctha_1271.
- Tetrahydrogeranylgeranyl diphosphate + NADPH + H+ <-> Phytyl diphosphate + NADP in the cytosol. RXN-7660 (EC 1.3.1.-), encoded by cts:Ctha_1271.